RECON1_biomass (MarindeMasLab/22123-computational-precision-medicine-course): Oxidative Phosphorylation (part 1 of 3)
Organism: Homo sapiens
6 reactions and 92 genes.
The model file names no subsystems; reactions are grouped by the subsystem or pathway that their identifiers have in BiGG, VMH, KEGG or MetaCyc, so a group may be only a fragment of its pathway.

1. ATP synthase (four protons for one ATP) (ATPS4m), EC 3.6.3.14
   ADP [mitochondria] + 4 H+ [cytosol] + Phosphate [mitochondria] → ATP [mitochondria] + H2O [mitochondria] + 3 H+ [mitochondria]
   Genes: ((ATP5PF and ATP5MF and NSF and ATP5PD and ATP5MC2 and ATP5ME and ATP5PB and ATP5MG) or (ATP5PB and ATP5PD and ATP5MC1 and NSF and ATP5PF and ATP5MF and ATP5MG and ATP5ME) or (ATP5PD and ATP5MC3 and ATP5MF and NSF and ATP5MG and ATP5PF and ATP5PB and ATP5ME) or (ATP5PF and NSF and ATP5MC3 and ATP5PD and ATP5PB and ATP5ME and ATP5MF and ATP5MG) or (ATP5MF and ATP5MG and ATP5ME and ATP5PF and ATP5PB and ATP5PD and ATP5MC1 and NSF) or (ATP5PF and ATP5ME and ATP5PB and ATP5MG and ATP5MF and NSF and ATP5PD and ATP5MC1) or (ATP5PB and ATP5PD and NSF and ATP5MF and ATP5MG and ATP5ME and ATP5PF and ATP5MC2) or (ATP5ME and ATP5PF and ATP5MG and ATP5MC1 and NSF and ATP5MF and ATP5PB and ATP5PD) or (ATP5PB and ATP5PD and NSF and ATP5PF and ATP5MF and ATP5MG and ATP5ME and ATP5MC2) or (ATP5PF and ATP5ME and ATP5MC2 and ATP5MG and NSF and ATP5MF and ATP5PD and ATP5PB) or (ATP5PF and ATP5MC2 and ATP5ME and ATP5MG and ATP5MF and NSF and ATP5PD and ATP5PB) or (ATP5ME and ATP5PF and ATP5MF and ATP5MG and NSF and ATP5MC3 and ATP5PB and ATP5PD) or (ATP5MG and ATP5PB and ATP5ME and ATP5MC2 and ATP5PD and NSF and ATP5MF and ATP5PF) or (ATP5PD and ATP5PB and ATP5PF and NSF and ATP5MF and ATP5MG and ATP5MC2 and ATP5ME) or (NSF and ATP5MC1 and ATP5PD and ATP5ME and ATP5PB and ATP5MF and ATP5PF and ATP5MG) or (ATP5MG and ATP5MF and ATP5MC3 and ATP5ME and ATP5PD and ATP5PB and ATP5PF and NSF) or (ATP5MF and ATP5MG and ATP5PF and ATP5ME and ATP5MC2 and ATP5PD and ATP5PB and NSF) or (ATP5PD and NSF and ATP5MC1 and ATP5MG and ATP5PF and ATP5MF and ATP5ME and ATP5PB) or (ATP5PD and ATP5MC1 and NSF and ATP5PF and ATP5MF and ATP5MG and ATP5PB and ATP5ME) or (ATP5MG and ATP5PF and ATP5PB and ATP5ME and ATP5MC3 and ATP5PD and ATP5MF and NSF) or (ATP5PF and ATP5ME and ATP5MG and ATP5MF and NSF and ATP5PD and ATP5MC3 and ATP5PB) or (ATP5PB and ATP5PD and ATP5MC1 and NSF and ATP5PF and ATP5MF and ATP5MG and ATP5ME) or (ATP5PB and ATP5PD and NSF and ATP5MF and ATP5MG and ATP5ME and ATP5PF and ATP5MC2) or (ATP5ME and ATP5PB and ATP5MC3 and ATP5MF and ATP5MG and NSF and ATP5PF and ATP5PD) or (ATP5PF and ATP5ME and ATP5MG and ATP5MF and NSF and ATP5PD and ATP5MC3 and ATP5PB) or (ATP5PD and ATP5MC1 and ATP5PB and NSF and ATP5MG and ATP5MF and ATP5ME and ATP5PF) or (ATP5PF and NSF and ATP5PD and ATP5MC3 and ATP5ME and ATP5PB and ATP5MF and ATP5MG) or (ATP5PB and ATP5ME and ATP5MC3 and ATP5PF and ATP5MG and NSF and ATP5MF and ATP5PD) or (ATP5ME and ATP5MG and NSF and ATP5PF and ATP5MF and ATP5MC3 and ATP5PB and ATP5PD) or (ATP5MF and ATP5PF and ATP5MG and ATP5ME and ATP5PD and ATP5PB and ATP5MC3 and NSF) or (ATP5MF and ATP5MG and ATP5MC3 and ATP5ME and ATP5PD and ATP5PB and ATP5PF and NSF) or (ATP5ME and ATP5PF and ATP5MC2 and ATP5MF and ATP5MG and NSF and ATP5PB and ATP5PD) or (ATP5ME and ATP5PF and ATP5MF and ATP5MG and NSF and ATP5PB and ATP5PD and ATP5MC3) or (NSF and ATP5PD and ATP5MC3 and ATP5PB and ATP5ME and ATP5MG and ATP5PF and ATP5MF) or (ATP5MF and NSF and ATP5PD and ATP5PB and ATP5MC3 and ATP5PF and ATP5ME and ATP5MG) or (ATP5MG and ATP5ME and ATP5PB and ATP5PF and ATP5MC3 and ATP5PD and NSF and ATP5MF) or (ATP5PB and ATP5ME and ATP5MF and ATP5MG and NSF and ATP5PF and ATP5MC1 and ATP5PD) or (ATP5MC2 and ATP5ME and ATP5PB and ATP5MG and ATP5MF and ATP5PF and NSF and ATP5PD) or (ATP5MC2 and ATP5PB and ATP5ME and ATP5MG and ATP5MF and ATP5PF and NSF and ATP5PD) or (ATP5MC3 and ATP5PD and NSF and ATP5PF and ATP5MG and ATP5MF and ATP5PB and ATP5ME) or (ATP5ME and ATP5MG and NSF and ATP5PF and ATP5MC1 and ATP5MF and ATP5PD and ATP5PB) or (ATP5PF and ATP5MG and ATP5ME and ATP5PD and ATP5PB and ATP5MC1 and NSF and ATP5MF) or (ATP5PF and NSF and ATP5PD and ATP5PB and ATP5MC3 and ATP5ME and ATP5MF and ATP5MG) or (ATP5MF and ATP5PF and ATP5MG and ATP5ME and ATP5MC2 and ATP5PB and ATP5PD and NSF) or (ATP5PD and ATP5PB and ATP5PF and ATP5MF and NSF and ATP5MG and ATP5MC3 and ATP5ME) or (NSF and ATP5MF and ATP5PD and ATP5PB and ATP5ME and ATP5MC2 and ATP5PF and ATP5MG) or (ATP5PD and ATP5MF and ATP5PF and NSF and ATP5MG and ATP5MC3 and ATP5PB and ATP5ME) or (ATP5PD and ATP5PB and NSF and ATP5MG and ATP5MF and ATP5MC2 and ATP5ME and ATP5PF) or (ATP5MG and ATP5MF and ATP5MC3 and ATP5ME and ATP5PB and ATP5PD and ATP5PF and NSF) or (NSF and ATP5PF and ATP5PD and ATP5MC1 and ATP5ME and ATP5PB and ATP5MG and ATP5MF) or (ATP5MF and NSF and ATP5PD and ATP5PB and ATP5MC3 and ATP5PF and ATP5ME and ATP5MG) or (ATP5MF and ATP5MG and ATP5MC2 and ATP5PB and ATP5ME and ATP5PD and NSF and ATP5PF) or (ATP5PD and ATP5PB and NSF and ATP5PF and ATP5MG and ATP5MF and ATP5MC2 and ATP5ME) or (NSF and ATP5MF and ATP5PB and ATP5PD and ATP5PF and ATP5ME and ATP5MC2 and ATP5MG) or (ATP5MG and ATP5ME and ATP5PB and ATP5MC3 and ATP5PD and NSF and ATP5PF and ATP5MF) or (ATP5PB and ATP5PD and ATP5MF and ATP5PF and NSF and ATP5MG and ATP5MC3 and ATP5ME) or (NSF and ATP5PF and ATP5MC1 and ATP5PD and ATP5PB and ATP5ME and ATP5MF and ATP5MG) or (ATP5MF and NSF and ATP5PF and ATP5PD and ATP5PB and ATP5MC3 and ATP5ME and ATP5MG) or (ATP5ME and ATP5MF and ATP5MG and NSF and ATP5PF and ATP5MC3 and ATP5PB and ATP5PD) or (ATP5PB and ATP5MC3 and ATP5PD and ATP5PF and NSF and ATP5MF and ATP5MG and ATP5ME) or (ATP5PB and ATP5PD and ATP5MF and ATP5PF and NSF and ATP5MG and ATP5MC2 and ATP5ME) or (NSF and ATP5PF and ATP5MF and ATP5PD and ATP5PB and ATP5ME and ATP5MC2 and ATP5MG) or (ATP5ME and ATP5MF and ATP5MG and ATP5PF and NSF and ATP5PD and ATP5PB and ATP5MC1) or (ATP5MF and ATP5MG and ATP5PF and ATP5ME and ATP5MC3 and ATP5PB and ATP5PD and NSF) or (ATP5PB and ATP5PD and ATP5MC1 and NSF and ATP5MF and ATP5MG and ATP5PF and ATP5ME) or (NSF and ATP5PD and ATP5PB and ATP5ME and ATP5PF and ATP5MC2 and ATP5MF and ATP5MG) or (ATP5PD and ATP5MC1 and NSF and ATP5MF and ATP5PF and ATP5MG and ATP5ME and ATP5PB) or (ATP5ME and ATP5MF and ATP5MG and ATP5PF and NSF and ATP5PB and ATP5PD and ATP5MC1) or (ATP5ME and ATP5MG and ATP5MF and NSF and ATP5PF and ATP5MC1 and ATP5PD and ATP5PB) or (ATP5ME and ATP5MG and ATP5PF and ATP5MF and NSF and ATP5MC3 and ATP5PD and ATP5PB) or (ATP5MF and ATP5MG and ATP5ME and ATP5MC1 and ATP5PD and ATP5PB and ATP5PF and NSF) or (ATP5PB and ATP5PD and NSF and ATP5PF and ATP5MF and ATP5MG and ATP5ME and ATP5MC2) or (ATP5ME and ATP5MF and ATP5MG and ATP5PF and ATP5MC1 and NSF and ATP5PD and ATP5PB) or (NSF and ATP5MC1 and ATP5PB and ATP5PD and ATP5ME and ATP5PF and ATP5MF and ATP5MG) or (ATP5PD and ATP5PB and ATP5MF and NSF and ATP5MC1 and ATP5MG and ATP5ME and ATP5PF) or (ATP5ME and ATP5PF and ATP5MG and ATP5MF and NSF and ATP5PD and ATP5MC1 and ATP5PB) or (NSF and ATP5MC3 and ATP5PD and ATP5PB and ATP5ME and ATP5PF and ATP5MF and ATP5MG) or (ATP5MG and ATP5ME and ATP5PF and ATP5MC3 and ATP5PB and ATP5PD and NSF and ATP5MF) or (ATP5PB and ATP5MC3 and ATP5PD and NSF and ATP5MG and ATP5MF and ATP5ME and ATP5PF) or (ATP5PF and ATP5ME and ATP5MG and ATP5MF and NSF and ATP5PD and ATP5MC3 and ATP5PB) or (ATP5PB and ATP5PD and NSF and ATP5PF and ATP5MC1 and ATP5MG and ATP5MF and ATP5ME) or (ATP5MG and ATP5MF and ATP5PF and ATP5ME and ATP5PD and ATP5PB and ATP5MC1 and NSF) or (ATP5PF and NSF and ATP5MF and ATP5PB and ATP5PD and ATP5ME and ATP5MC2 and ATP5MG) or (ATP5ME and ATP5PF and ATP5MC2 and ATP5MF and ATP5MG and NSF and ATP5PB and ATP5PD) or (ATP5MF and NSF and ATP5PD and ATP5MC3 and ATP5PB and ATP5ME and ATP5PF and ATP5MG) or (ATP5PB and ATP5MC3 and ATP5PD and NSF and ATP5MF and ATP5PF and ATP5MG and ATP5ME) or (ATP5PD and ATP5MC3 and ATP5PB and ATP5MF and NSF and ATP5PF and ATP5MG and ATP5ME) or (ATP5MG and ATP5ME and ATP5MC2 and ATP5PB and ATP5PD and NSF and ATP5MF and ATP5PF) or (NSF and ATP5MC1 and ATP5PD and ATP5PB and ATP5ME and ATP5PF and ATP5MG and ATP5MF) or (ATP5PD and NSF and ATP5MC1 and ATP5PF and ATP5MG and ATP5MF and ATP5ME and ATP5PB) or (ATP5ME and ATP5MC2 and ATP5PF and ATP5MG and NSF and ATP5MF and ATP5PB and ATP5PD) or (ATP5MF and ATP5MG and ATP5MC2 and ATP5ME and ATP5PF and ATP5PB and ATP5PD and NSF) or (ATP5PD and ATP5PF and NSF and ATP5MF and ATP5MG and ATP5ME and ATP5PB and ATP5MC2) or (ATP5MC3 and ATP5ME and ATP5PF and ATP5MG and ATP5MF and NSF and ATP5PD and ATP5PB) or (ATP5ME and ATP5MG and NSF and ATP5PF and ATP5MF and ATP5PB and ATP5MC3 and ATP5PD) or (ATP5PD and ATP5PB and NSF and ATP5MF and ATP5PF and ATP5MG and ATP5ME and ATP5MC2) or (ATP5MF and ATP5MG and ATP5ME and ATP5PB and ATP5PD and ATP5MC3 and NSF and ATP5PF) or (NSF and ATP5PB and ATP5PD and ATP5MC3 and ATP5PF and ATP5ME and ATP5MG and ATP5MF) or (ATP5PB and ATP5PD and NSF and ATP5MF and ATP5MG and ATP5PF and ATP5ME and ATP5MC3) or (ATP5MG and ATP5MC3 and ATP5ME and ATP5PD and ATP5PB and ATP5PF and ATP5MF and NSF) or (ATP5MF and ATP5MG and ATP5MC2 and ATP5PB and ATP5ME and ATP5PD and ATP5PF and NSF) or (NSF and ATP5PF and ATP5MC3 and ATP5PD and ATP5ME and ATP5PB and ATP5MG and ATP5MF) or (ATP5MF and ATP5PF and ATP5MG and ATP5PB and ATP5ME and ATP5PD and ATP5MC1 and NSF) or (ATP5PB and ATP5PD and ATP5MC1 and NSF and ATP5PF and ATP5MF and ATP5MG and ATP5ME) or (ATP5PF and ATP5PB and ATP5ME and ATP5MG and ATP5MF and NSF and ATP5MC1 and ATP5PD) or (ATP5PD and NSF and ATP5MF and ATP5PF and ATP5MG and ATP5PB and ATP5ME and ATP5MC2) or (ATP5MC1 and ATP5PD and ATP5PB and NSF and ATP5MF and ATP5MG and ATP5PF and ATP5ME) or (ATP5ME and ATP5MC2 and ATP5MG and ATP5MF and NSF and ATP5PF and ATP5PB and ATP5PD) or (ATP5PD and NSF and ATP5PF and ATP5MF and ATP5MG and ATP5ME and ATP5PB and ATP5MC3) or (ATP5PD and ATP5MF and NSF and ATP5PF and ATP5MC1 and ATP5MG and ATP5ME and ATP5PB) or (ATP5ME and ATP5MG and ATP5MC1 and NSF and ATP5PF and ATP5MF and ATP5PB and ATP5PD) or (ATP5MF and ATP5MG and ATP5PF and ATP5PB and ATP5ME and ATP5MC3 and ATP5PD and NSF) or (ATP5PD and ATP5PB and NSF and ATP5PF and ATP5MG and ATP5MF and ATP5MC2 and ATP5ME) or (ATP5PF and ATP5ME and ATP5MG and NSF and ATP5MF and ATP5MC3 and ATP5PB and ATP5PD) or (ATP5PF and NSF and ATP5MC3 and ATP5PD and ATP5PB and ATP5ME and ATP5MG and ATP5MF) or (ATP5PD and ATP5MC1 and NSF and ATP5PF and ATP5MF and ATP5MG and ATP5PB and ATP5ME) or (ATP5PF and ATP5ME and ATP5MF and ATP5MG and NSF and ATP5MC1 and ATP5PB and ATP5PD) or (ATP5MF and ATP5MG and ATP5ME and ATP5PD and ATP5PB and ATP5MC3 and ATP5PF and NSF) or (ATP5MG and ATP5ME and ATP5MC1 and ATP5PD and ATP5PB and ATP5MF and ATP5PF and NSF) or (NSF and ATP5PD and ATP5MC1 and ATP5PF and ATP5ME and ATP5PB and ATP5MG and ATP5MF) or (NSF and ATP5PB and ATP5PD and ATP5MC3 and ATP5PF and ATP5ME and ATP5MF and ATP5MG) or (ATP5PB and ATP5PD and NSF and ATP5MF and ATP5MG and ATP5PF and ATP5ME and ATP5MC2) or (ATP5ME and ATP5MF and ATP5MG and ATP5PF and NSF and ATP5PB and ATP5PD and ATP5MC3) or (ATP5MG and ATP5MC3 and ATP5ME and ATP5PB and ATP5PD and ATP5MF and NSF and ATP5PF) or (ATP5MF and ATP5PF and NSF and ATP5PD and ATP5PB and ATP5MC3 and ATP5ME and ATP5MG) or (ATP5MG and ATP5ME and ATP5PF and ATP5MC1 and ATP5PB and ATP5PD and NSF and ATP5MF) or (ATP5MC2 and ATP5ME and ATP5MF and ATP5MG and ATP5PF and NSF and ATP5PB and ATP5PD) or (ATP5MG and ATP5MF and ATP5PF and ATP5ME and ATP5MC2 and ATP5PB and ATP5PD and NSF) or (ATP5PF and ATP5PB and ATP5ME and ATP5MG and ATP5MF and NSF and ATP5PD and ATP5MC3) or (NSF and ATP5PF and ATP5MC3 and ATP5PB and ATP5PD and ATP5ME and ATP5MF and ATP5MG) or (NSF and ATP5PF and ATP5MF and ATP5MC3 and ATP5PB and ATP5PD and ATP5ME and ATP5MG) or (NSF and ATP5PB and ATP5PD and ATP5MC3 and ATP5ME and ATP5PF and ATP5MF and ATP5MG) or (ATP5ME and ATP5MG and ATP5PF and ATP5MF and NSF and ATP5MC1 and ATP5PD and ATP5PB) or (ATP5MG and ATP5MF and ATP5ME and ATP5PB and ATP5PD and ATP5MC1 and NSF and ATP5PF) or (ATP5ME and ATP5PB and ATP5MG and ATP5PF and ATP5MF and NSF and ATP5PD and ATP5MC1) or (ATP5ME and ATP5PF and ATP5MC3 and ATP5MF and ATP5MG and NSF and ATP5PB and ATP5PD) or (ATP5PB and ATP5ME and ATP5PF and ATP5MF and ATP5MG and NSF and ATP5MC3 and ATP5PD) or (ATP5PF and NSF and ATP5PD and ATP5PB and ATP5MC3 and ATP5ME and ATP5MF and ATP5MG) or (ATP5ME and ATP5PB and ATP5PF and ATP5MG and NSF and ATP5MC1 and ATP5MF and ATP5PD) or (ATP5PF and ATP5PB and ATP5ME and ATP5MC2 and ATP5MF and ATP5MG and NSF and ATP5PD) or (ATP5PD and ATP5PB and ATP5PF and NSF and ATP5MG and ATP5MF and ATP5MC2 and ATP5ME) or (ATP5MF and NSF and ATP5PD and ATP5PB and ATP5MC3 and ATP5ME and ATP5PF and ATP5MG) or (ATP5PD and ATP5PB and NSF and ATP5PF and ATP5MG and ATP5MF and ATP5MC3 and ATP5ME) or (ATP5MC1 and NSF and ATP5PD and ATP5PB and ATP5ME and ATP5PF and ATP5MF and ATP5MG) or (ATP5PD and ATP5MC3 and NSF and ATP5PF and ATP5MF and ATP5MG and ATP5PB and ATP5ME) or (ATP5PD and NSF and ATP5PF and ATP5MG and ATP5MF and ATP5MC2 and ATP5PB and ATP5ME) or (NSF and ATP5PF and ATP5MF and ATP5PB and ATP5PD and ATP5ME and ATP5MC2 and ATP5MG) or (ATP5MC3 and ATP5ME and ATP5PB and ATP5MF and ATP5MG and ATP5PF and NSF and ATP5PD) or (ATP5MC1 and ATP5PD and ATP5PB and ATP5MF and NSF and ATP5MG and ATP5PF and ATP5ME) or (ATP5PD and NSF and ATP5MF and ATP5MG and ATP5MC2 and ATP5ME and ATP5PF and ATP5PB) or (ATP5ME and ATP5PF and ATP5MG and NSF and ATP5MF and ATP5PB and ATP5MC3 and ATP5PD) or (ATP5PD and ATP5MF and NSF and ATP5MC1 and ATP5PF and ATP5MG and ATP5ME and ATP5PB) or (ATP5MF and NSF and ATP5PF and ATP5PD and ATP5PB and ATP5MC2 and ATP5ME and ATP5MG) or (ATP5PF and NSF and ATP5MC1 and ATP5PD and ATP5PB and ATP5ME and ATP5MG and ATP5MF) or (ATP5MC3 and ATP5ME and ATP5MF and ATP5PF and ATP5MG and NSF and ATP5PB and ATP5PD) or (ATP5ME and ATP5PB and ATP5MG and NSF and ATP5PF and ATP5MF and ATP5MC3 and ATP5PD) or (ATP5PD and NSF and ATP5MF and ATP5MG and ATP5PB and ATP5ME and ATP5MC3 and ATP5PF) or (NSF and ATP5PB and ATP5PD and ATP5MC3 and ATP5PF and ATP5ME and ATP5MF and ATP5MG) or (ATP5PD and ATP5PB and ATP5PF and NSF and ATP5MC1 and ATP5MG and ATP5MF and ATP5ME) or (ATP5MF and ATP5MG and ATP5MC2 and ATP5PF and ATP5PB and ATP5ME and ATP5PD and NSF) or (ATP5PF and NSF and ATP5MC3 and ATP5PD and ATP5PB and ATP5ME and ATP5MF and ATP5MG) or (NSF and ATP5PF and ATP5MC3 and ATP5PD and ATP5PB and ATP5ME and ATP5MF and ATP5MG) or (NSF and ATP5PD and ATP5MC3 and ATP5PB and ATP5ME and ATP5PF and ATP5MG and ATP5MF) or (ATP5MG and ATP5MF and ATP5MC2 and ATP5ME and ATP5PB and ATP5PD and ATP5PF and NSF) or (ATP5MG and ATP5MF and ATP5PF and ATP5PB and ATP5ME and ATP5MC1 and ATP5PD and NSF) or (ATP5PD and ATP5MF and NSF and ATP5MG and ATP5PF and ATP5MC3 and ATP5PB and ATP5ME) or (ATP5ME and ATP5MC2 and ATP5MG and NSF and ATP5MF and ATP5PF and ATP5PB and ATP5PD) or (ATP5MF and ATP5PF and ATP5MG and ATP5MC2 and ATP5ME and ATP5PD and ATP5PB and NSF) or (ATP5PD and ATP5PB and ATP5MC3 and ATP5MF and NSF and ATP5MG and ATP5PF and ATP5ME) or (ATP5ME and ATP5PB and ATP5MG and ATP5PF and NSF and ATP5MC1 and ATP5MF and ATP5PD) or (ATP5ME and ATP5MC3 and ATP5MF and ATP5MG and NSF and ATP5PF and ATP5PB and ATP5PD) or (NSF and ATP5MC3 and ATP5PB and ATP5PD and ATP5ME and ATP5PF and ATP5MF and ATP5MG) or (NSF and ATP5PF and ATP5PB and ATP5PD and ATP5MC3 and ATP5ME and ATP5MF and ATP5MG) or (NSF and ATP5PF and ATP5PB and ATP5PD and ATP5ME and ATP5MC3 and ATP5MF and ATP5MG) or (NSF and ATP5PD and ATP5PB and ATP5MC2 and ATP5PF and ATP5ME and ATP5MF and ATP5MG) or (ATP5PB and ATP5PD and NSF and ATP5PF and ATP5MF and ATP5MG and ATP5ME and ATP5MC3) or (ATP5MG and ATP5PF and ATP5ME and ATP5PD and ATP5MC3 and ATP5PB and ATP5MF and NSF) or (ATP5PF and NSF and ATP5PD and ATP5MC2 and ATP5PB and ATP5ME and ATP5MG and ATP5MF) or (NSF and ATP5MC1 and ATP5PD and ATP5PB and ATP5PF and ATP5ME and ATP5MG and ATP5MF) or (NSF and ATP5PD and ATP5PB and ATP5PF and ATP5MC2 and ATP5ME and ATP5MG and ATP5MF) or (ATP5MG and ATP5ME and ATP5PF and ATP5MC3 and ATP5PB and ATP5PD and NSF and ATP5MF) or (ATP5PD and ATP5MC3 and NSF and ATP5PF and ATP5MF and ATP5MG and ATP5PB and ATP5ME) or (ATP5MG and ATP5ME and ATP5PD and ATP5MC3 and ATP5PB and ATP5PF and ATP5MF and NSF) or (ATP5MC3 and ATP5PD and NSF and ATP5PF and ATP5MF and ATP5MG and ATP5PB and ATP5ME) or (ATP5MG and ATP5ME and ATP5PD and ATP5MC3 and ATP5PB and ATP5MF and NSF and ATP5PF) or (ATP5PD and NSF and ATP5MG and ATP5MF and ATP5PF and ATP5MC3 and ATP5ME and ATP5PB) or (NSF and ATP5PD and ATP5MC3 and ATP5PB and ATP5PF and ATP5ME and ATP5MF and ATP5MG) or (NSF and ATP5PB and ATP5PD and ATP5ME and ATP5PF and ATP5MC2 and ATP5MF and ATP5MG) or (ATP5PF and NSF and ATP5MC1 and ATP5PD and ATP5ME and ATP5PB and ATP5MF and ATP5MG) or (NSF and ATP5PF and ATP5PD and ATP5PB and ATP5MC3 and ATP5ME and ATP5MG and ATP5MF) or (ATP5PD and ATP5PB and ATP5MF and ATP5PF and NSF and ATP5MG and ATP5MC2 and ATP5ME) or (NSF and ATP5PF and ATP5MF and ATP5PD and ATP5ME and ATP5PB and ATP5MC2 and ATP5MG) or (ATP5PF and ATP5ME and ATP5MG and ATP5MF and NSF and ATP5PB and ATP5PD and ATP5MC3) or (NSF and ATP5MF and ATP5PB and ATP5PD and ATP5ME and ATP5MC2 and ATP5PF and ATP5MG) or (ATP5PF and ATP5ME and ATP5MG and ATP5MF and NSF and ATP5MC1 and ATP5PD and ATP5PB) or (NSF and ATP5MC1 and ATP5PD and ATP5PF and ATP5PB and ATP5ME and ATP5MF and ATP5MG) or (ATP5PB and ATP5PF and ATP5ME and ATP5MF and ATP5MG and ATP5MC1 and NSF and ATP5PD) or (ATP5MF and ATP5MG and ATP5ME and ATP5MC2 and ATP5PB and ATP5PD and NSF and ATP5PF) or (ATP5MC2 and ATP5ME and ATP5MF and ATP5MG and ATP5PF and NSF and ATP5PD and ATP5PB) or (ATP5ME and ATP5PB and ATP5PF and ATP5MC2 and ATP5MG and NSF and ATP5MF and ATP5PD) or (ATP5MF and ATP5MG and ATP5ME and ATP5PB and ATP5PD and NSF and ATP5PF and ATP5MC1) or (NSF and ATP5MC3 and ATP5PD and ATP5PB and ATP5PF and ATP5ME and ATP5MG and ATP5MF) or (ATP5ME and ATP5MC2 and ATP5MF and ATP5MG and NSF and ATP5PF and ATP5PB and ATP5PD) or (ATP5ME and ATP5PF and ATP5MF and ATP5MG and NSF and ATP5PB and ATP5PD and ATP5MC1) or (NSF and ATP5PD and ATP5PB and ATP5MC3 and ATP5PF and ATP5ME and ATP5MG and ATP5MF) or (NSF and ATP5PD and ATP5MC3 and ATP5ME and ATP5PF and ATP5PB and ATP5MF and ATP5MG) or (ATP5ME and ATP5PB and ATP5MG and ATP5PF and NSF and ATP5MF and ATP5MC3 and ATP5PD) or (ATP5MF and ATP5MG and ATP5ME and ATP5PB and ATP5PD and NSF and ATP5MC1 and ATP5PF) or (ATP5PB and ATP5PD and NSF and ATP5MG and ATP5MF and ATP5PF and ATP5MC2 and ATP5ME) or (ATP5MG and ATP5PF and ATP5PB and ATP5ME and ATP5PD and ATP5MC3 and ATP5MF and NSF) or (ATP5PB and ATP5PD and NSF and ATP5MF and ATP5MG and ATP5ME and ATP5PF and ATP5MC2) or (NSF and ATP5MC1 and ATP5PD and ATP5ME and ATP5PB and ATP5PF and ATP5MF and ATP5MG) or (ATP5MC3 and ATP5PD and NSF and ATP5MF and ATP5MG and ATP5PF and ATP5PB and ATP5ME) or (ATP5ME and ATP5PF and ATP5PB and ATP5MG and ATP5MF and NSF and ATP5MC1 and ATP5PD) or (ATP5MF and NSF and ATP5PD and ATP5MC1 and ATP5ME and ATP5PB and ATP5MG and ATP5PF) or (ATP5MF and NSF and ATP5PF and ATP5PD and ATP5MC3 and ATP5ME and ATP5PB and ATP5MG) or (ATP5MF and NSF and ATP5PF and ATP5PD and ATP5MC2 and ATP5PB and ATP5ME and ATP5MG) or (ATP5PB and ATP5PD and ATP5PF and NSF and ATP5MF and ATP5MG and ATP5MC2 and ATP5ME) or (ATP5MC1 and ATP5PD and NSF and ATP5PF and ATP5MG and ATP5MF and ATP5PB and ATP5ME) or (NSF and ATP5MF and ATP5PD and ATP5ME and ATP5PB and ATP5MC2 and ATP5PF and ATP5MG) or (ATP5ME and ATP5PB and ATP5MG and ATP5MF and ATP5PF and NSF and ATP5PD and ATP5MC1) or (ATP5MC3 and ATP5PB and ATP5PD and NSF and ATP5MF and ATP5MG and ATP5ME and ATP5PF) or (ATP5MF and ATP5MG and ATP5ME and ATP5MC2 and ATP5PD and ATP5PB and NSF and ATP5PF) or (ATP5ME and ATP5MC2 and ATP5MF and ATP5PF and ATP5MG and NSF and ATP5PB and ATP5PD) or (ATP5MF and NSF and ATP5PB and ATP5PD and ATP5MC3 and ATP5PF and ATP5ME and ATP5MG) or (ATP5PF and ATP5PB and ATP5ME and ATP5MG and ATP5MF and NSF and ATP5MC3 and ATP5PD) or (ATP5MC1 and ATP5PD and NSF and ATP5PF and ATP5MF and ATP5MG and ATP5PB and ATP5ME) or (ATP5PB and ATP5PD and NSF and ATP5MF and ATP5MG and ATP5PF and ATP5ME and ATP5MC2) or (ATP5PB and ATP5MC3 and ATP5PD and NSF and ATP5MF and ATP5MG and ATP5ME and ATP5PF) or (ATP5PD and ATP5PB and NSF and ATP5MG and ATP5PF and ATP5MF and ATP5MC2 and ATP5ME) or (ATP5MG and ATP5PB and ATP5ME and ATP5MC1 and ATP5PD and ATP5PF and NSF and ATP5MF) or (ATP5ME and ATP5MG and ATP5PF and ATP5MF and NSF and ATP5MC1 and ATP5PB and ATP5PD) or (ATP5MG and ATP5ME and ATP5MC2 and ATP5PB and ATP5PD and NSF and ATP5PF and ATP5MF) or (ATP5MF and ATP5MG and ATP5MC2 and ATP5ME and ATP5PD and ATP5PB and NSF and ATP5PF) or (ATP5PF and ATP5ME and ATP5MG and ATP5MF and NSF and ATP5MC1 and ATP5PD and ATP5PB) or (ATP5PD and ATP5PB and ATP5MC3 and NSF and ATP5PF and ATP5MF and ATP5MG and ATP5ME) or (ATP5PB and ATP5MC1 and ATP5PD and NSF and ATP5MF and ATP5MG and ATP5PF and ATP5ME) or (ATP5MG and ATP5PF and ATP5ME and ATP5PD and ATP5PB and ATP5MC3 and ATP5MF and NSF) or (ATP5PF and ATP5MG and ATP5ME and ATP5PB and ATP5PD and ATP5MC3 and ATP5MF and NSF) or (ATP5MG and ATP5MF and ATP5PF and ATP5MC2 and ATP5ME and ATP5PD and ATP5PB and NSF) or (ATP5ME and ATP5MG and ATP5MF and ATP5PF and NSF and ATP5PD and ATP5PB and ATP5MC3) or (ATP5MG and ATP5MF and ATP5MC2 and ATP5ME and ATP5PF and ATP5PD and ATP5PB and NSF) or (ATP5MC3 and ATP5PD and ATP5PB and NSF and ATP5PF and ATP5MG and ATP5MF and ATP5ME) or (NSF and ATP5PD and ATP5PB and ATP5MC2 and ATP5PF and ATP5ME and ATP5MF and ATP5MG) or (ATP5ME and ATP5MF and ATP5PF and ATP5MG and NSF and ATP5PB and ATP5MC1 and ATP5PD) or (ATP5PD and NSF and ATP5MG and ATP5MF and ATP5PF and ATP5MC3 and ATP5ME and ATP5PB) or (NSF and ATP5PB and ATP5PD and ATP5ME and ATP5MC2 and ATP5PF and ATP5MF and ATP5MG) or (ATP5MF and NSF and ATP5MC1 and ATP5PB and ATP5PD and ATP5PF and ATP5ME and ATP5MG) or (ATP5ME and ATP5MC2 and ATP5MG and ATP5MF and NSF and ATP5PF and ATP5PB and ATP5PD) or (ATP5ME and ATP5PF and ATP5MF and ATP5MG and ATP5MC1 and NSF and ATP5PD and ATP5PB) or (ATP5MG and ATP5ME and ATP5PF and ATP5PD and ATP5MC3 and ATP5PB and NSF and ATP5MF) or (ATP5PD and ATP5MC3 and NSF and ATP5MG and ATP5MF and ATP5PF and ATP5PB and ATP5ME) or (ATP5MG and ATP5PF and ATP5MF and ATP5MC2 and ATP5ME and ATP5PB and ATP5PD and NSF) or (ATP5ME and ATP5MG and ATP5PF and ATP5MF and NSF and ATP5PD and ATP5MC1 and ATP5PB) or (ATP5MF and ATP5PF and ATP5MG and ATP5ME and ATP5PB and ATP5MC2 and ATP5PD and NSF) or (ATP5PB and ATP5ME and ATP5MC2 and ATP5MF and ATP5PF and ATP5MG and NSF and ATP5PD) or (ATP5PD and ATP5PB and ATP5MF and NSF and ATP5MG and ATP5MC2 and ATP5PF and ATP5ME) or (ATP5PB and ATP5PD and NSF and ATP5MC1 and ATP5MF and ATP5PF and ATP5MG and ATP5ME) or (ATP5ME and ATP5MG and NSF and ATP5PF and ATP5MF and ATP5MC1 and ATP5PD and ATP5PB) or (ATP5MF and ATP5MG and ATP5ME and ATP5PF and ATP5PB and ATP5MC3 and ATP5PD and NSF) or (ATP5PB and ATP5PD and NSF and ATP5MF and ATP5MG and ATP5ME and ATP5PF and ATP5MC2) or (ATP5ME and ATP5PF and ATP5MG and NSF and ATP5MF and ATP5MC3 and ATP5PD and ATP5PB) or (ATP5MG and ATP5MF and ATP5ME and ATP5PF and ATP5PD and ATP5PB and ATP5MC3 and NSF) or (ATP5PB and ATP5PD and ATP5PF and NSF and ATP5MC1 and ATP5MF and ATP5MG and ATP5ME) or (ATP5MF and ATP5MG and ATP5PF and ATP5MC2 and ATP5ME and ATP5PD and ATP5PB and NSF) or (ATP5MF and ATP5MG and ATP5ME and ATP5PF and ATP5PB and ATP5PD and NSF and ATP5MC1) or (ATP5ME and ATP5MC2 and ATP5MF and ATP5MG and NSF and ATP5PF and ATP5PB and ATP5PD) or (ATP5MC2 and ATP5PF and ATP5PB and ATP5ME and ATP5MF and ATP5MG and NSF and ATP5PD) or (ATP5ME and ATP5MG and ATP5MF and ATP5PF and NSF and ATP5PD and ATP5PB and ATP5MC3) or (ATP5PD and ATP5PB and NSF and ATP5MG and ATP5PF and ATP5MF and ATP5MC2 and ATP5ME) or (ATP5ME and ATP5PF and ATP5MC3 and ATP5MG and NSF and ATP5MF and ATP5PB and ATP5PD) or (ATP5PD and ATP5PB and ATP5MF and NSF and ATP5PF and ATP5MG and ATP5MC2 and ATP5ME) or (ATP5MG and ATP5MF and ATP5MC2 and ATP5PF and ATP5PB and ATP5ME and ATP5PD and NSF) or (ATP5ME and ATP5PB and ATP5MC2 and ATP5MF and ATP5MG and NSF and ATP5PF and ATP5PD) or (NSF and ATP5PB and ATP5PD and ATP5MC2 and ATP5ME and ATP5MG and ATP5MF and ATP5PF) or (NSF and ATP5MC1 and ATP5MF and ATP5PF and ATP5PD and ATP5ME and ATP5PB and ATP5MG) or (ATP5PF and NSF and ATP5PD and ATP5MC3 and ATP5PB and ATP5ME and ATP5MG and ATP5MF) or (ATP5MC2 and ATP5ME and ATP5MG and ATP5MF and ATP5PF and NSF and ATP5PB and ATP5PD) or (NSF and ATP5PF and ATP5MC3 and ATP5PB and ATP5PD and ATP5ME and ATP5MF and ATP5MG) or (ATP5PD and NSF and ATP5PF and ATP5MF and ATP5MG and ATP5PB and ATP5ME and ATP5MC3) or (ATP5ME and ATP5PF and ATP5MF and ATP5MG and NSF and ATP5MC1 and ATP5PD and ATP5PB) or (NSF and ATP5PD and ATP5MC2 and ATP5ME and ATP5PB and ATP5MG and ATP5MF and ATP5PF) or (ATP5PF and ATP5MG and ATP5ME and ATP5PB and ATP5MC3 and ATP5PD and ATP5MF and NSF) or (ATP5MC1 and ATP5PD and ATP5PB and ATP5MF and NSF and ATP5PF and ATP5MG and ATP5ME) or (NSF and ATP5PB and ATP5PD and ATP5MC3 and ATP5PF and ATP5ME and ATP5MG and ATP5MF) or (ATP5PD and ATP5MC1 and NSF and ATP5MF and ATP5MG and ATP5PB and ATP5PF and ATP5ME) or (ATP5PB and ATP5PD and NSF and ATP5MF and ATP5MG and ATP5PF and ATP5ME and ATP5MC3) or (ATP5PF and ATP5ME and ATP5MF and ATP5MG and NSF and ATP5PB and ATP5MC3 and ATP5PD) or (ATP5PB and ATP5PD and ATP5MF and NSF and ATP5MG and ATP5PF and ATP5MC3 and ATP5ME) or (NSF and ATP5MC3 and ATP5PD and ATP5ME and ATP5PB and ATP5MF and ATP5PF and ATP5MG) or (ATP5PD and NSF and ATP5PF and ATP5MG and ATP5MF and ATP5MC2 and ATP5PB and ATP5ME) or (ATP5PB and ATP5PD and NSF and ATP5MC1 and ATP5MG and ATP5MF and ATP5ME and ATP5PF) or (NSF and ATP5PB and ATP5PD and ATP5MC3 and ATP5ME and ATP5MF and ATP5PF and ATP5MG) or (ATP5MF and ATP5MG and ATP5MC3 and ATP5PF and ATP5ME and ATP5PD and ATP5PB and NSF) or (ATP5PF and ATP5MG and ATP5PB and ATP5ME and ATP5MC3 and ATP5PD and NSF and ATP5MF) or (ATP5ME and ATP5MF and ATP5MG and ATP5PF and ATP5MC1 and NSF and ATP5PB and ATP5PD) or (ATP5PB and ATP5PD and NSF and ATP5MC1 and ATP5MF and ATP5MG and ATP5ME and ATP5PF) or (ATP5MC3 and ATP5PD and NSF and ATP5PF and ATP5MF and ATP5MG and ATP5ME and ATP5PB) or (ATP5PD and ATP5PB and ATP5PF and ATP5MF and NSF and ATP5MG and ATP5MC2 and ATP5ME) or (ATP5MF and ATP5MG and ATP5ME and ATP5MC2 and ATP5PB and ATP5PD and ATP5PF and NSF) or (ATP5ME and ATP5PB and ATP5MC3 and ATP5MF and ATP5MG and NSF and ATP5PF and ATP5PD) or (ATP5MF and ATP5MG and ATP5PF and ATP5MC3 and ATP5ME and ATP5PB and ATP5PD and NSF) or (ATP5ME and ATP5MF and ATP5MG and ATP5PF and ATP5MC1 and NSF and ATP5PD and ATP5PB) or (ATP5PD and ATP5PB and NSF and ATP5MG and ATP5MF and ATP5MC3 and ATP5PF and ATP5ME) or (ATP5PD and ATP5PB and ATP5PF and ATP5MC1 and NSF and ATP5MG and ATP5MF and ATP5ME) or (ATP5ME and ATP5PF and ATP5MF and ATP5MG and NSF and ATP5PB and ATP5PD and ATP5MC1) or (ATP5PB and ATP5PD and ATP5MC3 and ATP5MF and NSF and ATP5PF and ATP5MG and ATP5ME) or (ATP5ME and ATP5PB and ATP5PF and ATP5MG and ATP5MF and NSF and ATP5PD and ATP5MC1) or (ATP5PF and ATP5PB and ATP5ME and ATP5MF and ATP5MG and NSF and ATP5MC1 and ATP5PD) or (ATP5ME and ATP5PF and ATP5MG and ATP5MF and NSF and ATP5PB and ATP5PD and ATP5MC3) or (ATP5ME and ATP5PF and ATP5MF and ATP5MG and NSF and ATP5MC3 and ATP5PB and ATP5PD) or (ATP5PD and ATP5PB and ATP5MC3 and NSF and ATP5MG and ATP5PF and ATP5MF and ATP5ME) or (ATP5MC1 and ATP5PD and NSF and ATP5MF and ATP5MG and ATP5PF and ATP5PB and ATP5ME) or (NSF and ATP5PF and ATP5MC1 and ATP5PB and ATP5PD and ATP5ME and ATP5MF and ATP5MG) or (ATP5ME and ATP5PB and ATP5MG and ATP5PF and NSF and ATP5MC1 and ATP5MF and ATP5PD) or (ATP5PF and ATP5ME and ATP5MG and ATP5MF and NSF and ATP5MC1 and ATP5PD and ATP5PB) or (ATP5MG and ATP5MF and ATP5PB and ATP5ME and ATP5MC2 and ATP5PD and NSF and ATP5PF) or (ATP5ME and ATP5PB and ATP5MF and ATP5PF and ATP5MG and NSF and ATP5PD and ATP5MC3) or (NSF and ATP5PD and ATP5ME and ATP5PB and ATP5MC2 and ATP5MF and ATP5PF and ATP5MG) or (ATP5MG and ATP5PF and ATP5MC2 and ATP5ME and ATP5PB and ATP5PD and ATP5MF and NSF) or (ATP5ME and ATP5MF and ATP5MG and ATP5PF and NSF and ATP5MC1 and ATP5PB and ATP5PD) or (ATP5MF and ATP5PF and ATP5MG and ATP5ME and ATP5PB and ATP5PD and ATP5MC1 and NSF) or (ATP5MG and ATP5PF and ATP5MC2 and ATP5ME and ATP5PD and ATP5PB and ATP5MF and NSF) or (ATP5PB and ATP5PD and NSF and ATP5MF and ATP5PF and ATP5MG and ATP5MC2 and ATP5ME) or (NSF and ATP5PD and ATP5PB and ATP5MC2 and ATP5PF and ATP5ME and ATP5MG and ATP5MF) or (NSF and ATP5PF and ATP5PB and ATP5PD and ATP5ME and ATP5MC2 and ATP5MF and ATP5MG) or (ATP5MF and ATP5MG and ATP5ME and ATP5PF and ATP5PB and ATP5MC2 and ATP5PD and NSF) or (ATP5PD and NSF and ATP5PF and ATP5MG and ATP5MF and ATP5ME and ATP5PB and ATP5MC3) or (ATP5MC2 and ATP5ME and ATP5PB and ATP5PF and ATP5MG and ATP5MF and NSF and ATP5PD) or (ATP5PB and ATP5PD and ATP5MC1 and NSF and ATP5PF and ATP5MF and ATP5MG and ATP5ME) or (ATP5PB and ATP5ME and ATP5MC2 and ATP5PF and ATP5MG and NSF and ATP5MF and ATP5PD) or (ATP5ME and ATP5PF and ATP5MG and ATP5MF and NSF and ATP5MC3 and ATP5PD and ATP5PB) or (ATP5PD and ATP5MF and NSF and ATP5MG and ATP5MC2 and ATP5ME and ATP5PB and ATP5PF) or (ATP5PF and ATP5MG and ATP5ME and ATP5PD and ATP5PB and ATP5MF and NSF and ATP5MC1) or (ATP5ME and ATP5PB and ATP5PF and ATP5MG and ATP5MF and NSF and ATP5PD and ATP5MC3) or (ATP5MF and ATP5PF and ATP5MG and ATP5ME and ATP5PB and ATP5MC3 and ATP5PD and NSF) or (NSF and ATP5MC3 and ATP5PD and ATP5ME and ATP5PB and ATP5MF and ATP5MG and ATP5PF) or (ATP5MC2 and ATP5PF and ATP5PB and ATP5ME and ATP5MG and ATP5MF and NSF and ATP5PD) or (ATP5MC2 and ATP5PF and ATP5ME and ATP5MF and ATP5MG and NSF and ATP5PB and ATP5PD) or (ATP5PD and ATP5PB and ATP5MC1 and NSF and ATP5PF and ATP5MF and ATP5MG and ATP5ME) or (ATP5MC3 and ATP5PD and ATP5PB and NSF and ATP5PF and ATP5MF and ATP5MG and ATP5ME) or (ATP5MC3 and ATP5PF and ATP5ME and ATP5MG and ATP5MF and NSF and ATP5PB and ATP5PD) or (ATP5ME and ATP5MG and ATP5MF and NSF